Entner-Doudoroff pathway II (non-phosphorylative) in an organism or community that the file does not name
Subsystem of Generated by homology with MetaCyc database (JunGeng/Microbiota-D3), a genome-scale metabolic model of an organism or community that the file does not name. It holds 4 reactions and 4 genes.

reaction | equation | compartment | EC | gene rule | PMID
GKI-RXN: glycerate 2-kinase | ATP + (R)-glycerate => 2-phospho-D-glycerate + ADP + H+ | system | 2.7.1.165 | WP_041688137.1 | -
2PGADEHYDRAT-RXN: enolase;phosphoglycerate enolase;phosphopyruvate hydratase | 2-phospho-D-glycerate <=> phosphoenolpyruvate + H2O | system | 4.2.1.11 | WP_012739625.1 | -
PEPDEPHOS-RXN: pyruvate kinase | ADP + phosphoenolpyruvate + H+ => ATP + pyruvate | system | 2.7.1.40 | WP_041688110.1 | -
PYRUFLAVREDUCT-RXN: pyruvate synthase;pyruvate:ferredoxin oxidoreductase;pyruvate ferredoxin oxidoreductase;pyruvate-ferredoxin oxidoreductase | coenzyme A + 2 Oxidized-ferredoxins + pyruvate <=> acetyl-CoA + CO2 + H+ + 2 Reduced-ferredoxins | system | 1.2.7.1 | WP_012738985.1 | -

Genes: WP_041688137.1, WP_012738985.1, WP_012739625.1, WP_041688110.1